One subsystem of ST32123_grampos_2022gapclosed (jeremymchacon/comets_protocols), a genome-scale metabolic model of an organism or community that the file does not name: 10 reactions and 11 genes.
The model file names no subsystems; reactions are grouped by the subsystem or pathway that their identifiers have in BiGG, VMH, KEGG or MetaCyc, so a group may be only a fragment of its pathway.

- Flavin adenine dinucleotide reduced + Menaquinone 8 => Flavin adenine dinucleotide oxidized + Menaquinol 8 in the cytosol. Menaquinone:FAD oxidoreductase, encoded by G_ST2782294065 or (G_ST2782291250 and ST2782294066).
- 3 H+ [cytosol] + Menaquinone 8 [cytosol] + Formate [periplasm] => Menaquinol 8 [cytosol] + CO2 [periplasm] + 2 H+ [periplasm]. Formate Dehydrogenase (menaquinone-8) (periplasm) 2 protons (EC 1.2.2.1), encoded by ST2782292663.
- 2 Flavodoxin reduced + H+ + Nicotinamide adenine dinucleotide - reduced + 2 Nicotinamide adenine dinucleotide phosphate <=> 2 Flavodoxin semi oxidized + Nicotinamide adenine dinucleotide + 2 Nicotinamide adenine dinucleotide phosphate - reduced in the cytosol. Flavodoxin : nadp reductase, encoded by ST2782291587.
- H+ + Nicotinamide adenine dinucleotide - reduced + 2 Nicotinamide adenine dinucleotide phosphate + Ferredoxin (reduced form 4:2) => Nicotinamide adenine dinucleotide + 2 Nicotinamide adenine dinucleotide phosphate - reduced + Ferredoxin (oxidized form 4:2) in the cytosol. Ferredoxin : nadp reductase, encoded by ST2782291587.
- Flavin adenine dinucleotide reduced + 2 Nicotinamide adenine dinucleotide + Ferredoxin (reduced form 4:2) <=> Flavin adenine dinucleotide oxidized + 2 Nicotinamide adenine dinucleotide - reduced + Ferredoxin (oxidized form 4:2) in the cytosol. NAD:FAD oxidoreductase, encoded by G_ST2782294065 or ST2782294066.
- 3 H+ + Nicotinamide adenine dinucleotide - reduced + Ferredoxin (reduced form 4:2) => 2 H2 + Nicotinamide adenine dinucleotide + Ferredoxin (oxidized form 4:2) in the cytosol. Ferredoxin NADH linked hydrogenase, encoded by ST2782289534.
- 2 H+ [cytosol] + H2 [cytosol] + Menaquinone 8 [cytosol] => Menaquinol 8 [cytosol] + 2 H+ [extracellular space]. Hydrogenase (menaquinone8: 2 protons), encoded by G_ST2782287299 or (G_ST2782287281 and ST2782287299).
- 3 H+ [cytosol] + Nicotinamide adenine dinucleotide - reduced [cytosol] + Ubiquinone [cytosol] => Nicotinamide adenine dinucleotide [cytosol] + 2 H+ [extracellular space] + Ubiquinol [cytosol]. NADH dehydrogenase, encoded by ST2782295120.
- Nicotinamide adenine dinucleotide - reduced + 2 Rubredoxin oxidized => H+ + Nicotinamide adenine dinucleotide + 2 Rubredoxin reduced in the cytosol. Rubredoxin oxidoreductase, encoded by ST2782293043.
- 4 H+ + O2 + 4 Rubredoxin reduced => 2 H2O + 4 Rubredoxin oxidized in the cytosol. Rubredoxin oxygen reductase, no gene assigned.

Subsystem: Energy Metabolism